One subsystem of 856.21 (emmamglass/PATHGENN), a genome-scale metabolic model of Fusobacterium varium: 4 reactions and 11 genes.
The model file names no subsystems; reactions are grouped by the subsystem or pathway that their identifiers have in BiGG, VMH, KEGG or MetaCyc, so a group may be only a fragment of its pathway.
The model names genes by KEGG entries, such as ctc:CTC_01387. These are probably homologs, not this organism's own genes.

1. Butanoyl-CoA:oxygen 2-oxidoreductase, EC 1.3.3.6, 1.3.8.1, 1.3.99.-
   Butyryl-CoA + FAD ⇌ Crotonyl-CoA + FADH2  (cytosol)
   Genes: ctc:CTC_01387 or fva:FV113G1_26840 or cazo:G3A45_00360 or fnu:FN1424

2. Probable Enoyl-Coa Hydratase/Isomerase, EC 4.2.1.-, 4.2.1.17, 4.2.1.55
   H2O + Crotonyl-CoA ⇌ (S)-3-Hydroxybutyryl-CoA  (cytosol)
   Genes: fva:FV113G1_11860

3. Acetyl-Coa C-Acyltransferase, Putative / 3-Ketoacyl-Coa Thiolase, Putative, EC 2.3.1.9
   2 Acetyl-CoA ⇌ Acetoacetyl-CoA + CoA  (cytosol)
   Genes: fva:FV113G1_11850 or ful:C4N20_16090 or ful:C4N20_11775 or fva:FV113G1_21610

4. primary_alcohol:NAD+ oxidoreductase, EC 1.1.1.1, 1.1.1.71
   1-Alcohol + NAD ⇌ NADH + H+ + RCHO  (cytosol)
   Genes: fva:FV113G1_03390 or dor:Desor_1168

Subsystem: Fatty Acid Degradation